Pyruvate metabolism in Lactiplantibacillus plantarum
Subsystem of Lactobacillus plantarum strain B21 (Tjmoutinho/Lactobacillus), a genome-scale metabolic model of Lactiplantibacillus plantarum. It holds 9 reactions and 20 genes.
The model file names no subsystems; reactions are grouped by the subsystem or pathway that their identifiers have in BiGG, VMH, KEGG or MetaCyc, so a group may be only a fragment of its pathway.

- 2 Cytochrome c3+ + D-Lactate <=> Pyruvate + 2 H+ + 2 Cytochrome c2+ in the cytosol. (R)-Lactate:ferricytochrome-c 2-oxidoreductase (EC 1.1.2.4), encoded by 1590_._144_._peg_._1765 or 1590_._144_._peg_._736.
- O2 + Phosphate + Pyruvate + H+ => CO2 + H2O2 + Acetylphosphate in the cytosol. Pyruvate:oxygen 2-oxidoreductase (phosphorylating) (EC 1.2.3.3), encoded by 1590_._144_._peg_._2297 or 1590_._144_._peg_._3085 or 1590_._144_._peg_._3087 or 1590_._144_._peg_._715 or 1590_._144_._peg_._717.
- H2O + ATP + Pyruvate => Phosphate + AMP + Phosphoenolpyruvate + 3 H+ in the cytosol. ATP:pyruvate,water phosphotransferase (EC 2.7.9.2), encoded by 1590_._144_._peg_._1646.
- NAD + D-Lactate <=> NADH + Pyruvate + H+ in the cytosol. (R)-Lactate:NAD+ oxidoreductase (EC 1.1.1.28), encoded by (1590_._144_._peg_._1765 or 1590_._144_._peg_._736) or (1590_._144_._peg_._1765 or 1590_._144_._peg_._736).
- 2 Cytochrome c3+ + L-Lactate <=> Pyruvate + 2 H+ + 2 Cytochrome c2+ in the cytosol. (S)-Lactate:ferricytochrome-c 2-oxidoreductase (EC 1.1.2.3), encoded by 1590_._144_._peg_._1080 or 1590_._144_._peg_._2069 or 1590_._144_._peg_._323 or 1590_._144_._peg_._479 or 1590_._144_._peg_._950.
- Acetyl-CoA + Formate <=> CoA + Pyruvate in the cytosol. Acetyl-CoA:formate C-acetyltransferase (EC 2.3.1.54), encoded by (1590_._144_._peg_._2272 or 1590_._144_._peg_._2873) or (1590_._144_._peg_._2270 or 1590_._144_._peg_._2874).
- Oxaloacetate + H+ => CO2 + Pyruvate in the cytosol. oxaloacetate carboxy-lyase (pyruvate-forming) (EC 1.1.1.38, 1.1.1.40, 4.1.1.112), encoded by 1590_._144_._peg_._1496.
- NAD + L-Malate => NADH + CO2 + Pyruvate in the cytosol. (S)-malate:NAD+ oxidoreductase (decarboxylating) (EC 1.1.1.38, 1.1.1.39), encoded by 1590_._144_._peg_._970.
- NADP + L-Malate => NADPH + CO2 + Pyruvate in the cytosol. (S)-Malate:NADP+ oxidoreductase(oxaloacetate-decarboxylating) (EC 1.1.1.40), encoded by 1590_._144_._peg_._953.

Genes: 1590_._144_._peg_._2297, 1590_._144_._peg_._3085, 1590_._144_._peg_._3087, 1590_._144_._peg_._715, 1590_._144_._peg_._717, 1590_._144_._peg_._1765, 1590_._144_._peg_._736, 1590_._144_._peg_._1646, 1590_._144_._peg_._1496, 1590_._144_._peg_._1080, 1590_._144_._peg_._2069, 1590_._144_._peg_._323, 1590_._144_._peg_._479, 1590_._144_._peg_._950, 1590_._144_._peg_._970, 1590_._144_._peg_._953, 1590_._144_._peg_._2272, 1590_._144_._peg_._2873, 1590_._144_._peg_._2270, 1590_._144_._peg_._2874